Primary amine metabolism in Escherichia coli EC1845
Subsystem of AGORA2 Escherichia coli EC1845, a genome-scale metabolic model of Escherichia coli EC1845, version 2.01. It holds 3 reactions and 4 genes.

1. Octopamine hydro-lyase (deaminating) (OPMNHL)
   p-Hydroxyphenylethanolamine ⇌ (4-hydroxyphenyl)acetaldehyde + Ammonium  (cytosol)
   Genes: ECEC1845_RS11310 or WP_000174589.1

2. NADH:trimethylamine-N-oxide oxidoreductase, irreversible (FTMAORi)
   FAD + H2O + trimethylamine → FADH2 + H+ + Trimethylamine N-oxide  (cytosol)
   Genes: ECEC1845_RS13905 or ECEC1845_RS19490

3. NADH:trimethylamine-N-oxide oxidorductase, irreversible (NTMAORi)
   2 H+ + NADH + Trimethylamine N-oxide → H2O + NAD+ + trimethylamine  (cytosol)
   Genes: ECEC1845_RS13905 or ECEC1845_RS19490

Genes: ECEC1845_RS13905, ECEC1845_RS19490, ECEC1845_RS11310, WP_000174589.1